Glycolysis / gluconeogenesis in Saccharomyces cerevisiae S288C
Subsystem of Model Exported from COBRA Toolbox (hongzhonglu/yeast_GEM_multi_omics_analysis), a genome-scale metabolic model of Saccharomyces cerevisiae S288C. It holds 26 reactions and 42 genes.

1. mitochondrial alcohol dehydrogenase (r_0165)
   acetaldehyde + H+ + NADH -> ethanol + NAD  (cytoplasm)
   Genes: ADH4 [YGL256W] or ADH3 [YMR083W]

2. aldehyde dehydrogenase (acetylaldehyde, NAD) (r_0174)
   acetaldehyde + H2O + NAD -> acetate + 2 H+ + NADH  (cytoplasm)
   Genes: ALD4 [YOR374W]

3. D-fructose 1-phosphate D-glyceraldehyde-3-phosphate-lyase (r_0322)
   D-fructose 1-phosphate <-> D-glyceraldehyde + dihydroxyacetone phosphate  (cytoplasm)
   Genes: FBA1 [YKL060C]

4. fructose-bisphosphate aldolase (r_0450)
   D-fructose 1,6-bisphosphate <-> dihydroxyacetone phosphate + glyceraldehyde 3-phosphate  (cytoplasm)
   Genes: FBA1 [YKL060C]

5. sedoheptulose 1,7-bisphosphate D-glyceraldehyde-3-phosphate-lyase (r_0990)
   sedoheptulose 1,7-bisphosphate <-> D-erythrose 4-phosphate + dihydroxyacetone phosphate  (cytoplasm)
   Genes: FBA1 [YKL060C]

6. triose-phosphate isomerase (r_1054)
   dihydroxyacetone phosphate <-> glyceraldehyde 3-phosphate  (cytoplasm)
   Genes: TPI1 [YDR050C]

7. glyceraldehyde-3-phosphate dehydrogenase (r_0486)
   glyceraldehyde 3-phosphate + NAD + phosphate <-> 1,3-bisphospho-D-glycerate + H+ + NADH  (cytoplasm)
   Genes: TDH3 [YGR192C] or TDH1 [YJL052W] or TDH2 [YJR009C]

8. diphosphoglyceromutase (r_0356)
   1,3-bisphospho-D-glycerate <-> 2,3-bisphospho-D-glyceric acid + H+  (cytoplasm)
   Genes: GPM1 [YKL152C]

9. phosphoglycerate kinase (r_0892)
   1,3-bisphospho-D-glycerate + ADP <-> 3-phosphonato-D-glycerate(3-) + ATP  (cytoplasm)
   Genes: PGK1 [YCR012W]

10. phosphoglycerate mutase (r_0893)
   3-phosphonato-D-glycerate(3-) <-> 2-phospho-D-glyceric acid  (cytoplasm)
   Genes: YOR283W or GPM1 [YKL152C]

11. enolase (r_0366)
   2-phospho-D-glyceric acid <-> H2O + phosphoenolpyruvate  (cytoplasm)
   Genes: ERR2 [YPL281C] or ENO1 [YGR254W] or ENO2 [YHR174W] or ERR3 [YMR323W] or ERR1 [YOR393W]

12. pyruvate kinase (r_0962)
   ADP + H+ + phosphoenolpyruvate -> ATP + pyruvate  (cytoplasm)
   Genes: CDC19 [YAL038W] or PYK2 [YOR347C]

13. pyruvate decarboxylase (r_0959)
   H+ + pyruvate -> acetaldehyde + CO2  (cytoplasm)
   Genes: PDC6 [YGR087C] or PDC1 [YLR044C] or PDC5 [YLR134W]

14. aldehyde dehydrogenase (acetaldehyde, NADP) (r_0173)
   acetaldehyde + H2O + NADP(+) -> acetate + 2 H+ + NADPH  (cytoplasm)
   Genes: ALD6 [YPL061W]

15. pyruvate decarboxylase (acetoin-forming) (r_0960)
   acetaldehyde + H+ + pyruvate -> (R)-acetoin + CO2  (cytoplasm)
   Genes: PDC6 [YGR087C] or PDC1 [YLR044C] or PDC5 [YLR134W]

16. alcohol dehydrogenase, (acetaldehyde to ethanol) (r_2115)
   acetaldehyde + H+ + NADH -> ethanol + NAD  (cytoplasm)
   Genes: ADH5 [YBR145W] or ADH1 [YOL086C]

17. acetaldehyde dehydrogenase (r_2116)
   acetaldehyde + H2O + NAD -> acetate + 2 H+ + NADH  (cytoplasm)
   Genes: HFD1 [YMR110C] or ALD2 [YMR170C] or ALD5 [YER073W] or ALD4 [YOR374W]
   Note: MetaNetX ID curated (PR #220) | KEGG ID curated (PR #220) | model.S(601,851) curated (PR #222)

18. hexokinase (D-fructose:ATP) (r_0533)
   ATP + D-fructose -> ADP + D-fructose 6-phosphate + H+  (cytoplasm)
   Genes: NGK1 [YLR446W] or HXK1 [YFR053C] or HXK2 [YGL253W]

19. glucose-6-phosphate isomerase (r_0467)
   D-glucose 6-phosphate <-> D-fructose 6-phosphate  (cytoplasm)
   Genes: PGI1 [YBR196C]
   Note: alternative MetaNetX ID MNXR130328 (PR #220)

20. phosphofructokinase (r_0886)
   ATP + D-fructose 6-phosphate -> ADP + D-fructose 1,6-bisphosphate + H+  (cytoplasm)
   Genes: PFK1 [YGR240C] and PFK2 [YMR205C]

21. hexokinase (D-glucose:ATP) (r_0534)
   ATP + D-glucose -> ADP + D-glucose 6-phosphate + H+  (cytoplasm)
   Genes: NGK1 [YLR446W] or GLK1 [YCL040W] or HXK1 [YFR053C] or HXK2 [YGL253W] or EMI2 [YDR516C]

22. hexokinase (D-mannose:ATP) (r_0535)
   ATP + D-mannose -> ADP + D-mannose 6-phosphate + H+  (cytoplasm)
   Genes: NGK1 [YLR446W] or HXK1 [YFR053C] or HXK2 [YGL253W]

23. pyruvate dehydrogenase (r_0961)
   CoA + NAD + pyruvate -> acetyl-CoA + CO2 + NADH  (cytoplasm)
   Genes: PDB1 [YBR221C] and PDA1 [YER178W] and LPD1 [YFL018C] and PDX1 [YGR193C] and LAT1 [YNL071W]

24. alpha-D-Glucose 6-phosphate ketol-isomerase (r_4288)
   alpha-D-Glucose 6-phosphate <-> beta-D-Glucose 6-phosphate  (cytoplasm)
   Genes: YMR099C
   Note: added after new annotation (PR #142)

25. phosphofructokinase (s7p) (r_0887)
   ATP + sedoheptulose 7-phosphate -> ADP + H+ + sedoheptulose 1,7-bisphosphate  (cytoplasm)
   Genes: PFK1 [YGR240C] and PFK2 [YMR205C]

26. sedoheptulose bisphosphatase (r_2126)
   H2O + sedoheptulose 1,7-bisphosphate -> phosphate + sedoheptulose 7-phosphate  (cytoplasm)
   Genes: SHB17 [YKR043C]
   Note: model.S(610,855) curated (PR #222)